One subsystem of Path2Models BMID000000141983, a genome-scale metabolic model of Shewanella sp. (strain MR-7): 21 reactions and 27 genes.
The model assigns no subsystems; reactions are grouped by the KEGG pathway of their KEGG reaction, so a group may be only a fragment of its pathway. Arrows are two-way because the pipeline did not curate directions.

reaction | equation | compartment | EC | gene rule | PMID
Acetyl-CoA:acetyl-CoA C-acetyltransferase | CoA + acetoacetyl-CoA(4-) ⇌ 2 acetyl-CoA(4-) | intracellular | 2.3.1.16, 2.3.1.9 | Shewmr7_2664 | -
3-Oxopropanoate:NAD+ oxidoreductase (decarboxylating, CoA-acetylating) | CoA + 3-oxopropanoate + NAD(+) ⇌ NADH(2-) + CO(2) + acetyl-CoA(4-) | intracellular | 1.2.1.-, 1.2.1.18, 1.2.1.27 | Shewmr7_2663 or Shewmr7_3010 or MetaCyc_GHW6_3129_MONOMER | -
3-Oxopropanoate:NADP+ oxidoreductase (decarboxylating, CoA-acetylating) | CO(2) + acetyl-CoA(4-) + NADPH ⇌ CoA + 3-oxopropanoate + NADP(+) | intracellular | 1.2.1.-, 1.2.1.18 | Shewmr7_2663 or Shewmr7_3010 | -
L-Alanine:3-oxopropanoate aminotransferase | 3-oxopropanoate + L-alanine zwitterion ⇌ beta-alanine zwitterion + pyruvate | intracellular | 2.6.1.18 | Shewmr7_3009 or Shewmr7_2994 or MetaCyc_GHW6_3128_MONOMER | -
beta-alanine:2-oxoglutarate aminotransferase | 3-oxopropanoate + L-glutamate ⇌ beta-alanine zwitterion + 2-oxoglutarate | intracellular | 2.6.1.19, 2.6.1.55 | Shewmr7_2994 or Shewmr7_3009 or MetaCyc_GHW6_3113_MONOMER | -
(2S,3R)-3-hydroxybutane-1,2,3-tricarboxylate pyruvate-lyase (succinate-forming) | pyruvate + succinate(2-) ⇌ (2S,3R)-3-hydroxybutane-1,2,3-tricarboxylate | intracellular | 4.1.3.30 | Shewmr7_0315 | -
(2S,3R)-3-Hydroxybutane-1,2,3-tricarboxylate hydro-lyase | (2S,3R)-3-hydroxybutane-1,2,3-tricarboxylate ⇌ (Z)-but-2-ene-1,2,3-tricarboxylate + H2O | intracellular | 4.2.1.99 | Shewmr7_3592 | -
3-oxopropanoate:NADP+ oxidoreductase (CoA-malonylating) | H(+) + malonyl-CoA(5-) + NADPH ⇌ CoA + 3-oxopropanoate + NADP(+) | intracellular | 1.2.1.-, 1.2.1.18, 1.2.1.75 | Shewmr7_2663 or Shewmr7_3010 | -
Acetyl-CoA:carbon-dioxide ligase (ADP-forming) | H(+) + malonyl-CoA(5-) + ADP + phosphate ⇌ acetyl-CoA(4-) + ATP + bicarbonate | intracellular | 6.4.1.2 | Shewmr7_3521 | -
(S)-Methylmalonate semialdehyde:NAD+ oxidoreductase (CoA-propanoylating) | CoA + NAD(+) + (S)-methylmalonate semialdehyde ⇌ NADH(2-) + CO(2) + propionyl-CoA(4-) | intracellular | 1.2.1.27 | Shewmr7_2663 or Shewmr7_3010 | -
3-Oxopropanoate:NAD+ oxidoreductase (decarboxylating, CoA-acetylating) | H(+) + NADH(2-) + (R)-methylmalonyl-CoA(5-) ⇌ CoA + NAD(+) + (S)-methylmalonate semialdehyde | intracellular | 1.2.1.18 | Shewmr7_2663 or Shewmr7_3010 | -
Propane-1,3-diol:NAD+ 1-oxidoreductase | H(+) + NADH(2-) + propanal ⇌ propan-1-ol + NAD(+) | intracellular | 1.1.1.1, 1.1.1.202 | MetaCyc_GHW6_569_MONOMER or MetaCyc_GHW6_1654_MONOMER or MetaCyc_GHW6_1842_MONOMER or MetaCyc_GHW6_2292_MONOMER or MetaCyc_GHW6_2332_MONOMER or MetaCyc_GHW6_3850_MONOMER | -
propanoyl-CoA:phosphate propanoyltransferase | CoA + propanoyl phosphate ⇌ propionyl-CoA(4-) + phosphate | intracellular | 2.3.1.8, 2.3.1.n10 | Shewmr7_1557 | -
propanoyl-CoA:formate C-propanoyltransferase | formate + propionyl-CoA(4-) ⇌ CoA + 2-oxobutanoate | intracellular | 2.3.1.54 | Shewmr7_1561 | -
Propionyladenylate:CoA propionyltransferase | H(+) + AMP + propionyl-CoA(4-) ⇌ CoA + propanoyl-AMP(1-) | intracellular | 6.2.1.1, 6.2.1.17 | Shewmr7_2391 or Shewmr7_2434 | -
ATP:propanoate adenylyltransferase | H(+) + ATP + propionate ⇌ diphosphate(3-) + propanoyl-AMP(1-) | intracellular | 2.8.3.1, 6.2.1.1, 6.2.1.17 | Shewmr7_2391 or Shewmr7_2434 | -
propanoyl-CoA:oxaloacetate C-propanoyltransferase (thioester-hydrolysing, 1-carboxyethyl-forming) | H2O + oxaloacetate + propionyl-CoA(4-) ⇌ H(+) + (2R,3S)-2-methylcitrate + CoA | intracellular | 2.3.3.5, 4.1.3.31 | Shewmr7_0314 | -
3-Hydroxypropionyl-CoA hydro-lyase | H2O + acryloyl-CoA(4-) ⇌ 3-hydroxypropanoyl-CoA(4-) | intracellular | 4.2.1.116, 4.2.1.17 | Shewmr7_0016 or Shewmr7_1473 | -
ATP:propanoate phosphotransferase | ATP + propionate ⇌ propanoyl phosphate + ADP | intracellular | 2.7.2.1, 2.7.2.15 | Shewmr7_1558 | -
Succinate:CoA ligase (ADP-forming) | ADP + phosphate + succinyl-CoA(5-) ⇌ CoA + succinate(2-) + ATP | intracellular | 6.2.1.4, 6.2.1.5 | Shewmr7_1712 or Shewmr7_1713 | -
Succinate:CoA ligase (GDP-forming) | H(+) + CoA + succinate(2-) + GTP ⇌ GDP(2-) + phosphate + succinyl-CoA(5-) | intracellular | 6.2.1.4 | Shewmr7_1712 or Shewmr7_1713 | -

Subsystem: Propanoate metabolism